Reactions with no subsystem in an organism or community that the file does not name
Subsystem of SRR9274653.asm1 (Gibbons-Lab/2021_microbiome_course_data), a genome-scale metabolic model of an organism or community that the file does not name. It holds 41 reactions and 24 genes.

1. Aryl alcohol dehydrogenase (AALDH)
   NADH + Phenylacetaldehyde <-> NAD+ + Phenylethyl alcohol  (cytosol)

2. Phosphoribosylaminoimidazole carboxylase (AIRCra)
   5-amino-1-(5-phospho-D-ribosyl)imidazole + ATP + CO2 + H2O -> 5-Carboxyamino-1-(5-phospho-D-ribosyl)imidazole + ADP + 2 H+ + Phosphate  (cytosol)
   Genes: k141_30_384

3. Phosphoribosylaminoimidazole carboxymutase (AIRCrb)
   5-Carboxyamino-1-(5-phospho-D-ribosyl)imidazole -> 5-amino-1-(5-phospho-D-ribosyl)imidazole-4-carboxylate  (cytosol)
   Genes: k141_30_385

4. Alcohol dehydrogenase  forward rxn  ethanol   acetaldehyde (ALCDpp)
   Ethanol + Pyrroloquinoline-quinone -> Acetaldehyde + Reduced pyrroloquinoline-quinone  (periplasm)

5. Anthranilate synthase (NH3) (ANSN)
   Chorismate + Ammonia -> Anthranilate + H2O + Pyruvate  (cytosol)
   Genes: k141_0_47 and k141_30_23

6. Pyruvate acetaldehydetransferase (decarboxylating) (ACLSa_1)
   2 H+ + Pyruvate + Thiamine diphosphate -> 2-(alpha-Hydroxyethyl)thiamine diphosphate + CO2  (cytosol)
   Genes: k141_0_232 and k141_0_233

7. 2-aceto-2-hydroxybutanoate synthase (ACHBS2)
   2-(alpha-Hydroxyethyl)thiamine diphosphate + 2-Oxobutanoate -> (S)-2-Aceto-2-hydroxybutanoate + H+ + Thiamine diphosphate  (cytosol)
   Genes: k141_0_232 and k141_0_233

8. PDC
   2-(alpha-Hydroxyethyl)thiamine diphosphate <-> Acetaldehyde + Thiamine diphosphate  (cytosol)

9. Biomass reaction (Growth)
   0.000223 10-Formyltetrahydrofolate + 0.513689 L-Alanine + 0.000223 S-Adenosyl-L-methionine + 0.295792 L-Arginine + 0.241055 L-Asparagine + 0.241055 L-Aspartate + 54.1248 ATP + 0.005205 Calcium + 0.005205 Chloride + 0.000576 CoA + 0.0001 Co2+ + 0.133508 CTP + 0.000709 Copper + 0.09158 L-Cysteine + 0.026166 DATP + 0.027017 DCTP + 0.027017 DGTP + 0.026166 DTTP + 0.000223 FAD + 0.006715 Fe2+ + 0.007808 Iron (Fe3+) + 0.26316 L-Glutamine + 0.26316 L-Glutamate + 0.612638 Glycine + 0.215096 GTP + 48.6015 H2O + 0.094738 L-Histidine + 0.290529 L-Isoleucine + 0.195193 Potassium + 0.450531 L-Leucine + 0.343161 L-Lysine + 0.153686 L-Methionine + 0.008675 Magnesium + 0.000223 5,10-Methylenetetrahydrofolate + 0.000691 Manganese + 0.0001 Menaquinol 8 + 0.001831 NAD+ + 0.000447 NADP+ + 0.185265 L-Phenylalanine + 0.221055 L-Proline + 0.000223 Pyridoxal 5'-phosphate + 0.000223 Riboflavin C17H20N4O6 + 0.215792 L-Serine + 0.004338 Sulfate + 0.000223 5,6,7,8-Tetrahydrofolate + 0.000223 Thiamine diphosphate + 0.253687 L-Threonine + 0.056843 L-Tryptophan + 0.137896 L-Tyrosine + 0.1 Undecaprenyl-diphospho-N-acetylmuramoyl-(N-acetylglucosamine)-L-ala-D-glu-meso-2,6-diaminopimeloyl-D-ala-D-ala + 0.144104 UTP + 0.423162 L-Valine + 0.000341 Zinc -> 53.95 ADP + 53.95 H+ + 53.9457 Phosphate + 0.773903 Diphosphate  (cytosol)

10. Acetolactate synthase (ACLSb_1)
   2-(alpha-Hydroxyethyl)thiamine diphosphate + Pyruvate -> (S)-2-Acetolactate + H+ + Thiamine diphosphate  (cytosol)
   Genes: k141_0_232 and k141_0_233

11. L-asparaginase (ASNN_1)
   L-Asparagine + H2O -> L-Aspartate + H+ + Ammonia  (cytosol)
   Genes: k141_26_14

12. CTP synthase (NH3) (CTPS1_2)
   ATP + Ammonia + UTP -> ADP + CTP + H+ + Phosphate  (cytosol)
   Genes: k141_30_107

13. Cysteine lyase (nadph) (CYSLY3)
   L-Cysteine + H+ + NADPH -> L-Alanine + Hydrogen sulfide + NADP+  (cytosol)
   Genes: k141_30_103
   MetaNetX MNXR97005

14. DCMP deaminase (DCMPDA_1)
   DCMP + H2O -> DUMP + Ammonia  (cytosol)

15. Diaminohydroxyphosphoribosylaminopyrimidine deaminase (DHPPDA_2)
   2 5 Diamino 6 hydroxy 4 5 phosphoribosylamino pyrimidine + H2O -> 5-Amino-6-(5'-phosphoribosylamino)uracil + Ammonia  (cytosol)
   Genes: k141_30_501

16. FGFT
   N2-Formyl-N1-(5-phospho-D-ribosyl)glycinamide + 2 H+ + 5,6,7,8-Tetrahydrofolate -> N1-(5-Phospho-D-ribosyl)glycinamide + H2O + 5,10-Methenyltetrahydrofolate  (cytosol)
   Genes: k141_30_374

17. Aldose 1 epimerase (GALM)
   D-Galactose <-> Alpha D galactose  (cytosol)

18. Galactokinase (GALK2)
   Alpha D galactose + ATP -> ADP + Alpha-D-Galactose 1-phosphate + H+  (cytosol)
   Genes: k141_2_35

19. Glutamine synthetase (GLNS_1)
   ATP + L-Glutamate + Ammonia -> ADP + L-Glutamine + Phosphate  (cytosol)
   Genes: k141_28_16

20. Glutamyl tRNA synthetase (GLUTRS_2)
   ATP + L-Glutamate + TRNA (Glu) -> AMP + L-Glutamyl-tRNA(Glu) + Diphosphate  (cytosol)
   Genes: k141_0_191

21. Glycine oxidase (GOX)
   Glycine + H2O + O2 -> Glyoxylate + Hydrogen peroxide + H+ + Ammonia  (cytosol)
   Genes: k141_0_106

22. Carboxylic acid dissociation (H2CO3D2)
   H+ + Bicarbonate <-> Carbonic acid  (cytosol)
   Genes: none (spontaneous)
   MetaNetX MNXR138494

23. Histidinol dehydrogenase (HISTDa_1)
   L-Histidinol + NAD+ -> 2 H+ + L-Histidinal + NADH  (cytosol)
   Genes: k141_23_171

24. Histidinal dehydrogenase (HISTDb_1)
   H2O + L-Histidinal + NAD+ -> H+ + L-Histidine + NADH  (cytosol)
   Genes: k141_23_171

25. 2C-methyl-D-erythritol 2,4 cyclodiphosphate dehydratase (FRDX) (MECDPDH3_syn)
   2-C-methyl-D-erythritol 2,4-cyclodiphosphate + 2 Reduced ferredoxin + H+ -> 2 Oxidized ferredoxin + 1-hydroxy-2-methyl-2-(E)-butenyl 4-diphosphate + H2O  (cytosol)
   Genes: k141_23_214

26. Metb1 (rev) (METB2)
   O Acetyl L homoserine + L-Cysteine <-> Acetate + L-Cystathionine + H+  (cytosol)
   Genes: k141_30_393

27. Prenyl transferase (PREN)
   Farnesyl diphosphate + 4 Isopentenyl diphosphate -> All-trans-Heptaprenyl diphosphate + 4 Diphosphate  (cytosol)
   Genes: k141_23_49

28. L-threonine deaminase (THRD_L_1)
   L-Threonine -> 2-Oxobutanoate + H+ + Ammonia  (cytosol)
   Genes: k141_27_2

29. Tryptophan synthase (TRPS3_1)
   C'-(3-Indolyl)-glycerol 3-phosphate -> Glyceraldehyde 3-phosphate + Indole  (cytosol)
   Genes: k141_30_21 and k141_30_22

30. Tryptophan synthase (TRPS2_1)
   Indole + L-Serine <-> H2O + L-Tryptophan  (cytosol)
   Genes: k141_30_21 and k141_30_22

31. Aromatic amino acid aminotransferase phenylalanine (araphe3)
   Indolepyruvate + L-Phenylalanine <-> Phenylpyruvate + L-Tryptophan  (cytosol)
   Genes: k141_0_257

32. Aromatic amino acid aminotransferase phenylalanine (araphe1)
   4-Methyl-2-oxopentanoate + L-Phenylalanine <-> L-Leucine + Phenylpyruvate  (cytosol)
   Genes: k141_0_257

33. Aromatic amino acid aminotransferase tryptophan (aratry1)
   4-Methyl-2-oxopentanoate + L-Tryptophan <-> Indolepyruvate + L-Leucine  (cytosol)
   Genes: k141_0_257

34. Aromatic amino acid aminotransferase tryptophan (aratry2)
   (S)-3-Methyl-2-oxopentanoate + L-Tryptophan <-> L-Isoleucine + Indolepyruvate  (cytosol)
   Genes: k141_0_257

35. Aromatic amino acid aminotransferase phenylalanine (araphe2)
   (S)-3-Methyl-2-oxopentanoate + L-Phenylalanine <-> L-Isoleucine + Phenylpyruvate  (cytosol)
   Genes: k141_0_257

36. Aromatic amino acid aminotransferase tyrosine (aratyr2)
   (S)-3-Methyl-2-oxopentanoate + L-Tyrosine <-> 3-(4-Hydroxyphenyl)pyruvate + L-Isoleucine  (cytosol)
   Genes: k141_0_257

37. Aromatic amino acid aminotransferase tyrosine (aratyr1)
   4-Methyl-2-oxopentanoate + L-Tyrosine <-> 3-(4-Hydroxyphenyl)pyruvate + L-Leucine  (cytosol)
   Genes: k141_0_257

38. Aromatic amino acid aminotransferase tyrosine (aratyr3)
   Phenylpyruvate + L-Tyrosine <-> 3-(4-Hydroxyphenyl)pyruvate + L-Phenylalanine  (cytosol)
   Genes: k141_0_257

39. Aromatic amino acid aminotransferase tyrosine (aratyr4)
   Indolepyruvate + L-Tyrosine <-> 3-(4-Hydroxyphenyl)pyruvate + L-Tryptophan  (cytosol)
   Genes: k141_0_257

40. L-phenylalanine oxidoreductase (decarboxylating) (PHEOR)
   O2 + L-Phenylalanine -> CO2 + H2O + 2 Phenylacetamide  (cytosol)

41. Amidase (AMID2_1)
   H2O + 2 Phenylacetamide -> H+ + Ammonia + Phenylacetic acid  (cytosol)
   Genes: k141_20_70